# Cardiolipin Biosynthesis CL(i-13:0/18:0/18:2(9Z,11Z)/i-21:0) (SMP0697807)

Organism: Rattus norvegicus
Category: Metabolite Pathway / Metabolic
Propagated by homology from SMP0240061

## Description
Cardiolipin (CL) is an important component of the inner mitochondrial membrane where it constitutes about 20% of the total lipid composition. It is essential for the optimal function of numerous enzymes that are involved in mitochondrial energy metabolism (Wikipedia). Cardiolipin biosynthesis occurs mainly in the mitochondria, but there also exists an alternative synthesis route for CDP-diacylglycerol that takes place in the endoplasmic reticulum. This second route may supplement this pathway. All membrane-localized enzymes are coloured dark green in the image. First, dihydroxyacetone phosphate (or glycerone phosphate) from glycolysis is used by the cytosolic enzyme glycerol-3-phosphate dehydrogenase [NAD(+)] to synthesize sn-glycerol 3-phosphate. Second, the mitochondrial outer membrane enzyme glycerol-3-phosphate acyltransferase esterifies an acyl-group to the sn-1 position of sn-glycerol 3-phosphate to form 1-acyl-sn-glycerol 3-phosphate (lysophosphatidic acid or LPA). Third, the enzyme 1-acyl-sn-glycerol-3-phosphate acyltransferase converts LPA into phosphatidic acid (PA or 1,2-diacyl-sn-glycerol 3-phosphate) by esterifying an acyl-group to the sn-2 position of the glycerol backbone. PA is then transferred to the inner mitochondrial membrane to continue cardiolipin synthesis. Fourth, magnesium-dependent phosphatidate cytidylyltransferase catalyzes the conversion of PA into CDP-diacylglycerol. Fifth, CDP-diacylglycerol--glycerol-3-phosphate 3-phosphatidyltransferase synthesizes phosphatidylglycerophosphate (PGP). Sixth, phosphatidylglycerophosphatase and protein-tyrosine phosphatase dephosphorylates PGP to form phosphatidylglycerol (PG). Last, cardiolipin synthase catalyzes the synthesis of cardiolipin by transferring a phosphatidyl group from a second CDP-diacylglycerol to PG. It requires a divalent metal cation cofactor.

## References
PMID 15057822, PMID 22673903, PMID 15489334, PMID 15632090